4-deoxy-L-threo-hex-4-enopyranuronate degradation in an organism or community that the file does not name
Subsystem of SRR22360819_bin.13 (ParkinsonLab/Chicken_microbiome), a genome-scale metabolic model of an organism or community that the file does not name. It holds 3 reactions and 2 genes.

reaction | equation | compartment | EC | gene rule | PMID
rxn01123_c0: ATP:2-dehydro-3-deoxy-D-gluconate 6-phosphotransferase | ATP + 2-keto-3-deoxygluconate -> H+ + ADP + 2-Keto-3-deoxy-6-phosphogluconate | cytosol | 2.7.1.178, 2.7.1.45 | k141_140831_9384_10355 | -
rxn01124_c0: 2-Dehydro-3-deoxy-D-gluconate:NAD+ 5-oxidoreductase | NAD + 2-keto-3-deoxygluconate <-> H+ + NADH + 2,5-Diketo-3-deoxy-D-gluconate | cytosol | 1.1.1.125 | k141_110199_11826_12656 | -
rxn15220_c0: ATP:2-dehydro-3-deoxy-D-gluconate 6-phosphotransferase | ATP + 2-keto-3-deoxygluconate -> H+ + ADP + 2-Dehydro-3-deoxy-D-galactonate 6-phosphate | cytosol | 2.7.1.178, 2.7.1.45 | k141_140831_9384_10355 | -

Genes: k141_140831_9384_10355, k141_110199_11826_12656